Benzoate degradation in Shewanella baltica
Subsystem of Shewanella_baltica_S5_bc05_testmultiplegenomes (TheMEMOLab/SalmonMicrobialGenomeAtlas_SMGA), a genome-scale metabolic model of Shewanella baltica. It holds 3 reactions and 5 genes.

reaction | equation | compartment | EC | gene rule | PMID
4-carboxymuconolactone decarboxylase | 2-Carboxy-2,5-dihydro-5-oxofuran-2-acetate + H+ => 5-Oxo-4,5-dihydrofuran-2-acetate + CO2 | cytosol | 4.1.1.44 | Shewanella_baltica_S5_bc05__testmultiplegenomes.RAST.CDS.89 or Shewanella_baltica_S5_bc05__testmultiplegenomes.RAST.CDS.3890 | -
3-oxoadipate enol-lactone hydrolase | 5-Oxo-4,5-dihydrofuran-2-acetate + H2O => 3-Oxoadipate + H+ | cytosol | 3.1.1.24 | Shewanella_baltica_S5_bc05__testmultiplegenomes.RAST.CDS.2445 | -
3-oxoadipate CoA-transferase | 3-Oxoadipate + Succinyl-CoA => 3-Oxoadipyl-CoA + Succinate | cytosol | 2.8.3.6 | Shewanella_baltica_S5_bc05__testmultiplegenomes.RAST.CDS.2989 or Shewanella_baltica_S5_bc05__testmultiplegenomes.RAST.CDS.2988 | -

Genes: Shewanella_baltica_S5_bc05__testmultiplegenomes.RAST.CDS.2989, Shewanella_baltica_S5_bc05__testmultiplegenomes.RAST.CDS.2988, Shewanella_baltica_S5_bc05__testmultiplegenomes.RAST.CDS.89, Shewanella_baltica_S5_bc05__testmultiplegenomes.RAST.CDS.3890, Shewanella_baltica_S5_bc05__testmultiplegenomes.RAST.CDS.2445